KBase model GCF_000017425.1: Amino sugar and nucleotide sugar metabolism
Organism: Bacillus cytotoxicus NVH 391-98
11 reactions and 11 genes.
The model file names no subsystems; reactions are grouped by the subsystem or pathway that their identifiers have in BiGG, VMH, KEGG or MetaCyc, so a group may be only a fragment of its pathway.

1. CDPglucose 4,6-hydro-lyase, EC 4.2.1.45
   CDP-glucose → H2O + CDP-4-dehydro-6-deoxy-D-glucose  (cytosol)
   Genes: rfbG [BCER98_RS04355]

2. N-Acetyl-D-glucosamine-6-phosphate amidohydrolase, EC 3.5.1.25
   H2O + N-Acetyl-D-glucosamine 6-phosphate ⇌ Acetate + D-Glucosamine phosphate  (cytosol)
   Genes: nagA [BCER98_RS13925]

3. D-glucosamine-6-phosphate aminohydrolase (ketol isomerizing), EC 3.5.99.6
   H2O + D-Glucosamine phosphate → NH3 + D-fructose-6-phosphate  (cytosol)
   Genes: BCER98_RS13920

4. D-Glucosamine 1-phosphate 1,6-phosphomutase, EC 5.4.2.10
   D-Glucosamine1-phosphate ⇌ D-Glucosamine phosphate  (cytosol)
   Genes: glmM [BCER98_RS00950]

5. UDP-N-acetylmuramate:NADP+ oxidoreductase, EC 1.1.1.158, 1.3.1.98
   NADP + UDP-MurNAc ⇌ NADPH + H+ + UDP-N-acetylglucosamine enolpyruvate  (cytosol)
   Genes: BCER98_RS07150 and murB [BCER98_RS12945] and murB [BCER98_RS18425]

6. Phosphoenolpyruvate:UDP-N-acetyl-D-glucosamine 1-carboxyvinyl-transferase, EC 2.5.1.7
   UDP-N-acetylglucosamine + Phosphoenolpyruvate ⇌ Phosphate + UDP-N-acetylglucosamine enolpyruvate  (cytosol)
   Genes: murA [BCER98_RS19190] and murA [BCER98_RS19430]

7. Acetyl-CoA:D-glucosamine-1-phosphate N-acetyltransferase, EC 2.3.1.157
   Acetyl-CoA + D-Glucosamine1-phosphate → CoA + H+ + N-Acetyl-D-glucosamine1-phosphate  (cytosol)
   Genes: glmU [BCER98_RS00275]

8. UTP:N-acetyl-alpha-D-glucosamine-1-phosphate uridylyltransferase, EC 2.7.7.23
   UTP + N-Acetyl-D-glucosamine1-phosphate ⇌ PPi + UDP-N-acetylglucosamine  (cytosol)
   Genes: glmU [BCER98_RS00275]

9. UDP-N-acetyl-D-glucosamine 2-epimerase, EC 3.2.1.183, 5.1.3.14
   H2O + UDP-N-acetylglucosamine → UDP + N-Acetyl-D-mannosamine  (cytosol)
   Genes: wecB [BCER98_RS18900]

10. UDP-N-acetyl-D-glucosamine 4-epimerase, EC 5.1.3.2, 5.1.3.7
   UDP-N-acetylglucosamine ⇌ UDP-N-acetyl-D-galactosamine  (cytosol)
   Genes: BCER98_RS04895 and galE [BCER98_RS19955]

11. UDP-N-acetyl-D-glucosamine 2-epimerase, EC 5.1.3.14
   UDP-N-acetylglucosamine ⇌ UDP-N-acetyl-D-mannosamine  (cytosol)
   Genes: wecB [BCER98_RS18900]

Genes: rfbG, wecB, BCER98_RS04895, galE, nagA, BCER98_RS13920, BCER98_RS07150, murB, murA, glmU, glmM